Cardiolipin Biosynthesis CL(18:0/18:4(6Z,9Z,12Z,15Z)/18:2(9Z,12Z)/18:2(9Z,12Z)) (SMP0650775)

Organism: Rattus norvegicus
Category: Metabolite Pathway / Metabolic
Propagated by homology from SMP0212868

Description
Cardiolipin (CL) is an important component of the inner mitochondrial membrane where it constitutes about 20% of the total lipid composition. It is essential for the optimal function of numerous enzymes that are involved in mitochondrial energy metabolism (Wikipedia). Cardiolipin biosynthesis occurs mainly in the mitochondria, but there also exists an alternative synthesis route for CDP-diacylglycerol that takes place in the endoplasmic reticulum. This second route may supplement this pathway. All membrane-localized enzymes are coloured dark green in the image. First, dihydroxyacetone phosphate (or glycerone phosphate) from glycolysis is used by the cytosolic enzyme glycerol-3-phosphate dehydrogenase [NAD(+)] to synthesize sn-glycerol 3-phosphate. Second, the mitochondrial outer membrane enzyme glycerol-3-phosphate acyltransferase esterifies an acyl-group to the sn-1 position of sn-glycerol 3-phosphate to form 1-acyl-sn-glycerol 3-phosphate (lysophosphatidic acid or LPA). Third, the enzyme 1-acyl-sn-glycerol-3-phosphate acyltransferase converts LPA into phosphatidic acid (PA or 1,2-diacyl-sn-glycerol 3-phosphate) by esterifying an acyl-group to the sn-2 position of the glycerol backbone. PA is then transferred to the inner mitochondrial membrane to continue cardiolipin synthesis. Fourth, magnesium-dependent phosphatidate cytidylyltransferase catalyzes the conversion of PA into CDP-diacylglycerol. Fifth, CDP-diacylglycerol--glycerol-3-phosphate 3-phosphatidyltransferase synthesizes phosphatidylglycerophosphate (PGP). Sixth, phosphatidylglycerophosphatase and protein-tyrosine phosphatase dephosphorylates PGP to form phosphatidylglycerol (PG). Last, cardiolipin synthase catalyzes the synthesis of cardiolipin by transferring a phosphatidyl group from a second CDP-diacylglycerol to PG. It requires a divalent metal cation cofactor.

References
PMID 15057822, PMID 22673903, PMID 15489334, PMID 15632090